The Consensus Genome-Scale Metabolic Model of Yeast (hongzhonglu/digital_cell_course): Glycine, serine and threonine metabolism
Organism: Saccharomyces cerevisiae S288C
27 reactions and 22 genes.

- ATP + L-aspartate -> 4-phospho-L-aspartate + ADP in the cytoplasm. aspartate kinase (EC 2.7.2.4), encoded by HOM3. PMID 9315655. KEGG R00480; MetaNetX MNXR96085.
- 4-phospho-L-aspartate + H+ + NADPH -> L-aspartate 4-semialdehyde + NADP(+) + phosphate in the cytoplasm. aspartate-semialdehyde dehydrogenase (EC 1.2.1.11), encoded by HOM2. PMID 2570346. KEGG R02291; MetaNetX MNXR96039.
- H+ + L-aspartate 4-semialdehyde + NADH -> L-homoserine + NAD in the cytoplasm. homoserine dehydrogenase (NADH) (EC 1.1.1.3), encoded by HOM6. PMID 8500624, 11341914. KEGG R01775; MetaNetX MNXR100734.
- ATP + L-homoserine -> ADP + H+ + O-phospho-L-homoserine in the cytoplasm. homoserine kinase (EC 2.7.1.39), encoded by THR1. PMID 8973190. KEGG R01771; MetaNetX MNXR100737.
- H2O + O-phospho-L-homoserine -> L-threonine + phosphate in the cytoplasm. threonine synthase (EC 4.2.3.1), encoded by THR4. PMID 8082795. KEGG R01466; MetaNetX MNXR104846.
- L-threonine -> 2-oxobutanoate + ammonium in the cytoplasm. L-threonine deaminase (EC 4.3.1.17, 4.3.1.19), encoded by CHA1. PMID 1628804. KEGG R00996; MetaNetX MNXR104714.
- L-threonine -> acetaldehyde + L-glycine in the cytoplasm. threonine aldolase (EC 4.1.2.48), encoded by GLY1. PMID 9151955. KEGG R00751; MetaNetX MNXR104833.
- L-serine + THF <-> 5,10-methylenetetrahydrofolate + H2O + L-glycine in the cytoplasm. glycine hydroxymethyltransferase (EC 2.1.2.1), encoded by SHM2. PMID 8852837. KEGG R00945; MetaNetX MNXR100142. alternative MetaNetX ID MNXR124474 (PR #220)
- H+ + L-aspartate 4-semialdehyde + NADPH -> L-homoserine + NADP(+) in the cytoplasm. homoserine dehydrogenase (NADP) (EC 1.1.1.3), encoded by HOM6. PMID 8500624. KEGG R01775; MetaNetX MNXR100734.
- L-allothreonine + NADP(+) <-> H+ + L-2-amino-3-oxobutanoate + NADPH in the cytoplasm. L-allo-threonine dehydrogenase (EC 1.1.1.381), encoded by ORA1. PMID 12535615. KEGG R10851; MetaNetX MNXR96121.
- CoA + L-2-amino-3-oxobutanoate -> acetyl-CoA + L-glycine in the cytoplasm. glycine C-acetyltransferase, no gene assigned. PMID 3086094. KEGG R00371; MetaNetX MNXR100313.
- H+ + L-2-amino-3-oxobutanoate -> aminoacetone + CO2 in the cytoplasm. L-2-amino-3-oxobutanoate decarboxylation (spontaneous), no gene assigned. KEGG R03758; MetaNetX MNXR95851.
- aminoacetone + H2O + oxygen -> ammonium + hydrogen peroxide + methylglyoxal in the cytoplasm. Aminoacetone:oxygen oxidoreductase(deaminating)(flavin-containing), no gene assigned. PMID 3086094. KEGG R02529; MetaNetX MNXR95149.
- L-serine + NADP(+) -> H+ + L-alpha-formylglycine + NADPH in the cytoplasm. L-serine dehydrogenase (EC 1.1.1.381), encoded by ORA1. PMID 12535615. KEGG R06126; MetaNetX MNXR101242.
- L-serine + THF <-> 5,10-methylenetetrahydrofolate + H2O + L-glycine in the mitochondrion. glycine hydroxymethyltransferase (EC 2.1.2.1), encoded by SHM1. PMID 22672422, 8852837. KEGG R00945; MetaNetX MNXR100142. alternative MetaNetX ID MNXR124474 (PR #220)
- L-glycine + NAD + THF -> 5,10-methylenetetrahydrofolate + ammonium + CO2 + NADH in the mitochondrion. glycine cleavage system (EC 1.4.4.2, 1.8.1.4, 2.1.2.10), encoded by GCV3 and GCV1 and LPD1 and GCV2.
- dihydrolipoamide + NAD -> H+ + lipoamide + NADH in the mitochondrion. glycine-cleavage complex (lipoamide) (EC 1.2.4.2, 1.4.4.2, 1.8.1.4, 2.1.2.10, 2.3.1.61), encoded by (GCV3 and GCV1 and LPD1 and GCV2) or (KGD2 and LPD1 and KGD1). KEGG R01698; MetaNetX MNXR100066.
- L-allothreonine -> acetaldehyde + L-glycine in the cytoplasm. L-allo-threonine aldolase (EC 4.1.2.48), encoded by GLY1. PMID 9151955. KEGG R06171; MetaNetX MNXR104834.
- L-threonine -> 2-oxobutanoate + ammonium in the mitochondrion. L-threonine deaminase (EC 4.3.1.19), encoded by ILV1. PMID 3289762. KEGG R00996; MetaNetX MNXR104714.
- 3-phosphonato-D-glycerate(3-) + NAD -> 3-phospho-hydroxypyruvate + H+ + NADH in the cytoplasm. phosphoglycerate dehydrogenase (EC 1.1.1.399, 1.1.1.95), encoded by SER3 or SER33. PMID 12525494. KEGG R01513; MetaNetX MNXR102527.
- 3-phospho-hydroxypyruvate + L-glutamate -> 2-oxoglutarate + 3-phospho-serine in the cytoplasm. phosphoserine transaminase (EC 2.6.1.52), encoded by SER1. PMID 8017107. KEGG R04173; MetaNetX MNXR103225.
- NAD + 2-hydroxyglutarate <-> 2-oxoglutarate + H+ + NADH in the cytoplasm. phosphoglycerate dehydrogenase (EC 1.1.1.95), encoded by SER33 or SER3. KEGG R08198; MetaNetX MNXR111769. metabolites observed in metabolomics data (PR #156)
- 3-phospho-serine + H2O -> L-serine + phosphate in the cytoplasm. phosphoserine phosphatase (L-serine) (EC 3.1.3.3), encoded by SER2. PMID 1326413. KEGG R00582; MetaNetX MNXR103260.
- L-homocysteine + L-serine -> H2O + L-cystathionine in the cytoplasm. cystathionine beta-synthase (EC 4.2.1.22), encoded by CYS4. PMID 10766767. KEGG R01290; MetaNetX MNXR97019.
- L-serine -> ammonium + pyruvate in the cytoplasm. L-serine deaminase (EC 4.3.1.17, 4.3.1.19), encoded by CHA1. PMID 2194168. KEGG R00220; MetaNetX MNXR104339.
- H2O + O-phospho-L-threonine -> L-threonine + phosphate in the cytoplasm. acid phosphatase / phosphotransferase (EC 3.1.3.-), no gene assigned. MetaNetX MNXR103332. added after the Biolog update (PR #149); rhea:30579;O-phospho-L-threonine_P Source
- H2O + O-phosphonatooxy-D-serine(2-) <-> phosphate + D-Serine in the cytoplasm. D-O-Phosphoserine phosphohydrolase (EC 3.1.3.3), no gene assigned. KEGG R02853; MetaNetX MNXR103265. added after the Biolog update (PR #149); rhea:24873;O-phosphonatooxy-D-serine(2-)_P Source